Pathway: Bacterial secretion system - Dehalococcoides mccartyi GT
KEGG pathway deg03070
Organism: Dehalococcoides mccartyi GT (Prokaryotes > Bacteria > Chloroflexota > Dehalococcoides)
Derived from the reference map by orthology, which does not show that the pathway is active here.
Class: Environmental Information Processing > Membrane transport

[Genes]
  DehalGT_0284: protein-export membrane protein SecD [K03072]
  DehalGT_0283: protein-export membrane protein SecF [K03074]
  DehalGT_0839: preprotein translocase, SecE subunit [K03073]
  DehalGT_1356: preprotein translocase, SecG subunit [K03075]
  DehalGT_0434: preprotein translocase, SecY subunit [K03076]
  DehalGT_1102: preprotein translocase, YajC subunit [K03210]
  DehalGT_0375: preprotein translocase, SecA subunit [K03070; EC 7.4.2.8]
  DehalGT_1394: sec-independent translocation protein mttA/Hcf106 [K03116]
  DehalGT_1395: sec-independent translocation protein mttA/Hcf106 [K03116]
  DehalGT_1396: sec-independent translocation protein mttA/Hcf106 [K03116]
  DehalGT_1393: Sec-independent protein translocase, TatC subunit [K03118]
